Tetrahydrobiopterin metabolism in Escherichia coli EC302 04
Subsystem of AGORA2 Escherichia coli EC302 04, a genome-scale metabolic model of Escherichia coli EC302 04, version 2.01. It holds 3 reactions and 2 genes.

- 6,7-dihydrobiopterin + H+ + NADH -> NAD+ + 5,6,7,8-tetrahydrobiopterin in the cytosol. 6, 7-Dihydropteridine Reductase (EC 1.5.1.34), encoded by C381_RS07590. MetaNetX MNXR97436.
- GTP + H2O -> 7,8-dihydroneopterin 3-triphosphate(4-) + Formate + H+ in the cytosol. GTP Cyclohydrolase I (EC 3.5.4.16), encoded by 1230480.3.434_1.peg. Rhea 17476; KEGG R00424; MetaNetX MNXR100453.
- 6,7-dihydrobiopterin + H+ + NADPH -> NADP+ + 5,6,7,8-tetrahydrobiopterin in the cytosol. NADPH:6, 7-Dihydropteridine Oxidoreductase Ec:1.5.1.34, encoded by C381_RS07590. MetaNetX MNXR105334.

Genes: C381_RS07590, 1230480.3.434_1.peg